1776047.0 (lanl/friendlyNets): Galactose metabolism
Organism: Clostridium sp. C105KSO15
13 reactions and 25 genes.
The model file names no subsystems; reactions are grouped by the subsystem or pathway that their identifiers have in BiGG, VMH, KEGG or MetaCyc, so a group may be only a fragment of its pathway.

- D-Tagatose 6-phosphate + ATP => D-Tagatose 1,6-biphosphate + ADP + H+ in the cytosol. ATP:D-tagatose-6-phosphate 1-phosphotransferase (EC 2.7.1.11, 2.7.1.144, 2.7.1.56), encoded by WP_089988519.1 or WP_089987533.1 or WP_038284251.1.
- D-Tagatose 1,6-biphosphate <=> Glycerone-phosphate + Glyceraldehyde3-phosphate in the cytosol. D-tagatose 1,6-bisphosphate D-glyceraldehyde-3-phosphate-lyase (glycerone-phosphate-forming) (EC 4.1.2.40), encoded by WP_089992539.1.
- UDP-glucose <=> UDP-galactose in the cytosol. UDPglucose 4-epimerase (EC 5.1.3.2), encoded by WP_089989251.1 or WP_089993639.1 or WP_089989753.1.
- UDP-galactose <=> UDP-D-galacto-1,4-furanose in the cytosol. UDP-D-galactopyranose furanomutase (EC 5.4.99.9), encoded by WP_089989373.1.
- UDP-glucose + D-Galactose 1-phosphate <=> UDP-galactose + Glucose-1-phosphate in the cytosol. UDPglucose:alpha-D-galactose-1-phosphate uridylyltransferase (EC 2.7.7.12), encoded by WP_089995923.1.
- Dulcose + Protein N-pros-phosphohistidine <=> Galactitol 1-phosphate + Protein histidine in the cytosol. Protein-N(pai)-phosphohistidine:sugar N(pai)-phosphotransferase (EC 2.7.1.69), encoded by WP_089995793.1 or WP_038278996.1 or WP_139032300.1 or WP_089992536.1 or WP_089992533.1 or WP_025233773.1.
- N-Acetyl-D-galactosamine 6-phosphate + H2O <=> D-Galactosamine 6-phosphate + Acetate in the cytosol. N-Acetyl-D-galactosamine 6-phosphate amidohydrolase (EC 3.5.1.25), encoded by WP_089989108.1 or WP_089991942.1 or WP_089989032.1 or WP_089994761.1 or WP_089995804.1 or WP_089989211.1.
- Stachyose + H2O => Galactose + Melitose in the cytosol. a-galactosidase (stachyose) (EC 3.2.1.22), encoded by WP_089988024.1 or WP_089996684.1 or WP_089988021.1.
- Melibiose + H2O <=> D-Glucose + Galactose in the cytosol. melibiose galactohydrolase (EC 3.2.1.22), encoded by WP_089988024.1 or WP_089996684.1 or WP_089988021.1.
- ATP + Galactose => ADP + H+ + D-Galactose 1-phosphate in the cytosol. ATP:D-galactose 1-phosphotransferase (EC 2.7.1.6), encoded by WP_089996252.1.
- D-Galactose 1-phosphate + UTP => PPi + UDP-galactose in the cytosol. UTP:alpha-D-galactose-1-phosphate uridylyltransferase (EC 2.7.7.10), encoded by WP_089995923.1.
- Melitose + H2O => Sucrose + Galactose in the cytosol. Raffinose galactohydrolase (EC 3.2.1.22), encoded by WP_089988024.1 or WP_089996684.1 or WP_089988021.1.
- Manninotriose + H2O => Galactose + Melibiose in the cytosol. rxn03838 (EC 3.2.1.22), encoded by WP_089988024.1 or WP_089996684.1 or WP_089988021.1.

Genes: WP_089988519.1, WP_089987533.1, WP_038284251.1, WP_089989251.1, WP_089993639.1, WP_089989753.1, WP_089992539.1, WP_089989373.1, WP_089995793.1, WP_038278996.1, WP_139032300.1, WP_089992536.1, WP_089992533.1, WP_025233773.1, WP_089988024.1, WP_089996684.1, WP_089988021.1, WP_089995923.1, WP_089989108.1, WP_089991942.1, WP_089989032.1, WP_089994761.1, WP_089995804.1, WP_089989211.1, WP_089996252.1